lane821s003042_shovill (franciscozorrilla/soil_auxo): Pentose phosphate pathway
Organism: an organism or community that the file does not name
10 reactions and 10 genes.
The model file names no subsystems; reactions are grouped by the subsystem or pathway that their identifiers have in BiGG, VMH, KEGG or MetaCyc, so a group may be only a fragment of its pathway.

reaction | equation | compartment | EC | gene rule | PMID
EDA: 2-dehydro-3-deoxy-phosphogluconate aldolase | 2-Dehydro-3-deoxy-D-gluconate 6-phosphate -> Glyceraldehyde 3-phosphate + Pyruvate | cytosol | 4.1.2.14, 4.1.2.55 | contig00001_1489 or contig00002_513 | -
TALA: Transaldolase | Glyceraldehyde 3-phosphate + Sedoheptulose 7-phosphate <-> D-Erythrose 4-phosphate + D-Fructose 6-phosphate | cytosol | 2.2.1.2 | contig00002_419 | -
TKT2: Transketolase | D-Erythrose 4-phosphate + D-Xylulose 5-phosphate <-> D-Fructose 6-phosphate + Glyceraldehyde 3-phosphate | cytosol | 2.2.1.1 | contig00001_1529 | -
TKT1: Transketolase | Alpha-D-Ribose 5-phosphate + D-Xylulose 5-phosphate <-> Glyceraldehyde 3-phosphate + Sedoheptulose 7-phosphate | cytosol | 2.2.1.1 | contig00001_1529 | -
G6PDH2r: Glucose 6-phosphate dehydrogenase | D-Glucose 6-phosphate + NADP+ <-> 6-phospho-D-glucono-1,5-lactone + H+ + NADPH | cytosol | 1.1.1.363, 1.1.1.49 | contig00001_767 | -
PGL: 6-phosphogluconolactonase | 6-phospho-D-glucono-1,5-lactone + H2O -> 6-Phospho-D-gluconate + H+ | cytosol | 3.1.1.31 | contig00001_1263 | -
GND: Phosphogluconate dehydrogenase | 6-Phospho-D-gluconate + NADP+ -> CO2 + NADPH + D-Ribulose 5-phosphate | cytosol | 1.1.1.351, 1.1.1.44 | contig00001_764 | -
RPE: Ribulose 5-phosphate 3-epimerase | D-Ribulose 5-phosphate <-> D-Xylulose 5-phosphate | cytosol | 5.1.3.1 | contig00001_1708 | -
RPI: Ribose-5-phosphate isomerase | Alpha-D-Ribose 5-phosphate <-> D-Ribulose 5-phosphate | cytosol | 5.3.1.6 | contig00002_405 | -
G6PI: Glucose 6 phosphate isomerase | D-Glucose 6-phosphate <-> Beta D glucose 6 phosphate | cytosol | 5.1.3.15, 5.3.1.9 | contig00002_72 | -